One subsystem of Path2Models BMID000000141420, a genome-scale metabolic model of Pseudonocardia dioxanivorans (strain ATCC 55486 / DSM 44775 / JCM 13855 / CB1190): 1 reaction and 1 gene.
The model assigns no subsystems; reactions are grouped by the KEGG pathway of their KEGG reaction, so a group may be only a fragment of its pathway. Arrows are two-way because the pipeline did not curate directions.

1. acetyl-CoA:demethylphosphinothricin N-acetyltransferase, EC 2.3.1.-
   H(+) + CoA + N-acetyl demethylphosphinothricin <=> acetyl-CoA(4-) + demethyl-phosphinothricin  (intracellular)
   Genes: Psed_0915

Subsystem: Phosphonate and phosphinate metabolism